Anaplerotic Reactions in Escherichia coli
Subsystem of Escherichia coli (tlubitz/SBtab), a genome-scale metabolic model of Escherichia coli. It holds 6 reactions and 7 genes.
The model file names no subsystems; reactions are grouped by the subsystem or pathway that their identifiers have in BiGG, VMH, KEGG or MetaCyc, so a group may be only a fragment of its pathway.

- Isocitrate → Glyoxylate + Succinate in the cytoplasm. Isocitrate lyase (EC 4.1.3.1), encoded by aceA.
- Acetyl-CoA + Glyoxylate + H2O → Coenzyme-A + H + L-Malate in the cytoplasm. malate synthase (EC 2.3.3.9), encoded by aceB or glcB.
- L-Malate + Nicotinamide-adenine-dinucleotide → CO2 + Nicotinamide-adenine-dinucleotide-reduced + Pyruvate in the cytoplasm. malic enzyme (NAD) (EC 1.1.1.38, 1.1.1.39), encoded by maeA.
- L-Malate + Nicotinamide-adenine-dinucleotide-phosphate → CO2 + Nicotinamide-adenine-dinucleotide-phosphate-reduced + Pyruvate in the cytoplasm. malic enzyme (NADP) (EC 1.1.1.40), encoded by maeB.
- CO2 + H2O + Phosphoenolpyruvate → H + Oxaloacetate + Phosphate in the cytoplasm. phosphoenolpyruvate carboxylase (EC 4.1.1.31), encoded by ppc.
- ATP + Oxaloacetate → ADP + CO2 + Phosphoenolpyruvate in the cytoplasm. phosphoenolpyruvate carboxykinase (EC 4.1.1.49), encoded by pck.